Cardiolipin Biosynthesis CL(20:5(5Z,8Z,11Z,14Z,17Z)/18:0/20:3(11Z,14Z,17Z)/22:5(7Z,10Z,13Z,16Z,19Z)) (SMP0319153)

Organism: Mus musculus
Category: Metabolite Pathway / Metabolic

Reactions among these elements
1. Dihydroxyacetone phosphate + NADH => Glycerol 3-phosphate + NAD; catalyst: Glycerol-3-phosphate dehydrogenase [NAD(+)], cytoplasmic (Gpd1)
2. Eicosapentaenoyl-CoA + Glycerol 3-phosphate => Coenzyme A + LysoPA(20:5(5Z,8Z,11Z,14Z,17Z)/0:0); catalyst: Glycerol-3-phosphate acyltransferase (Gpam)

Proteins
Glycerol-3-phosphate dehydrogenase [NAD(+)], cytoplasmic (Gpd1, P13707); Glycerol-3-phosphate dehydrogenase [NAD(+)], cytoplasmic (Gpd1, Q5DTS5); 1-Acyl-sn-glycerol-3-phosphate acyltransferase epsilon (Agpat5, Q9D1E8); 1-acyl-sn-glycerol-3-phosphate acyltransferase epsilon (Agpat5, Q8CGN6); Phosphatidate cytidylyltransferase 2 (Cds2, Q99L43); Phosphatidate cytidylyltransferase 2 (Cds2, Q6NSU1); CDP-diacylglycerol--glycerol-3-phosphate 3-phosphatidyltransferase, mitochondrial (Pgs1, Q8BHF7); CDP-diacylglycerol--glycerol-3-phosphate 3-phosphatidyltransferase, mitochondrial (Pgs1, Q8R4R7); Phosphatidylglycerophosphatase and protein-tyrosine phosphatase 1 (Ptpmt1, Q66GT5); Phosphatidylglycerophosphatase and protein-tyrosine phosphatase 1 (Ptpmt1, Q9D622); Glycerol-3-phosphate acyltransferase; Cardiolipin synthase

Genes in the diagram
Gpam, Crls1

Metabolites
Coenzyme A; Cytidine monophosphate; Cytidine triphosphate; Dihydroxyacetone phosphate; Eicosapentaenoyl-CoA; Glycerol 3-phosphate; Hydrogen Ion; LysoPA(20:5(5Z,8Z,11Z,14Z,17Z)/0:0); NAD; NADH; PA(20:5(5Z,8Z,11Z,14Z,17Z)/18:0); PG(16:0/16:0); Phosphate; Pyrophosphate; Stearoyl-CoA; Water

Summary
Cardiolipin (CL) is an important component of the inner mitochondrial membrane where it constitutes about 20% of the total lipid composition. It is essential for the optimal function of numerous enzymes that are involved in mitochondrial energy metabolism (Wikipedia). Cardiolipin biosynthesis occurs mainly in the mitochondria, but there also exists an alternative synthesis route for CDP-diacylglycerol that takes place in the endoplasmic reticulum. This second route may supplement this pathway. All membrane-localized enzymes are coloured dark green in the image. First, dihydroxyacetone phosphate (or glycerone phosphate) from glycolysis is used by the cytosolic enzyme glycerol-3-phosphate dehydrogenase [NAD(+)] to synthesize sn-glycerol 3-phosphate. Second, the mitochondrial outer membrane enzyme glycerol-3-phosphate acyltransferase esterifies an acyl-group to the sn-1 position of sn-glycerol 3-phosphate to form 1-acyl-sn-glycerol 3-phosphate (lysophosphatidic acid or LPA). Third, the enzyme 1-acyl-sn-glycerol-3-phosphate acyltransferase converts LPA into phosphatidic acid (PA or 1,2-diacyl-sn-glycerol 3-phosphate) by esterifying an acyl-group to the sn-2 position of the glycerol backbone. PA is then transferred to the inner mitochondrial membrane to continue cardiolipin synthesis. Fourth, magnesium-dependent phosphatidate cytidylyltransferase catalyzes the conversion of PA into CDP-diacylglycerol. Fifth, CDP-diacylglycerol--glycerol-3-phosphate 3-phosphatidyltransferase synthesizes phosphatidylglycerophosphate (PGP). Sixth, phosphatidylglycerophosphatase and protein-tyrosine phosphatase dephosphorylates PGP to form phosphatidylglycerol (PG). Last, cardiolipin synthase catalyzes the synthesis of cardiolipin by transferring a phosphatidyl group from a second CDP-diacylglycerol to PG. It requires a divalent metal cation cofactor.

References
PMID 3027100, PMID 3755721, PMID 3015943, PMID 1721057, PMID 16682971, PMID 16141072